AGORA2 Escherichia coli KTE13: Fatty acid synthesis (part 2 of 2)
Organism: Escherichia coli KTE13
133 reactions and 13 genes.

65. 4-methyl-hexanoyl-ACPmalonyl-[acyl-carrier-protein] C-acyltransferase (decarboxylating) (3OAS4M6), EC 2.3.1.41
   4-methyl-hexanoyl-ACP + proton + Malonyl-[acyl-carrier protein] -> 6-methyl-3-oxo-octanoyl-ACP + acyl carrier protein + Carbon dioxide  (cytosol)
   Genes: WAY_RS17730 and WAY_RS17750
   MetaNetX MNXR47555

66. 6-methyl-3-oxo-octanoyl-ACPNADP+ oxidoreductase (3OAR6M8), EC 1.1.1.100
   6-methyl-3-oxo-octanoyl-ACP + proton + Nicotinamide adenine dinucleotide phosphate - reduced <-> 6-methyl-3-hydroxy-octanoyl-ACP + Nicotinamide adenine dinucleotide phosphate  (cytosol)
   Genes: WAY_RS17740 or WAY_RS02090
   MetaNetX MNXR27638

67. 6-methyl-3-hydroxy-octanoyl-ACP hydro-lyase (3HAD6M8), EC 4.2.1.59
   6-methyl-3-hydroxy-octanoyl-ACP -> 6-methyl-trans-oct-2-enoyl-ACP + Water  (cytosol)
   MetaNetX MNXR27639

68. 6-methyl-trans-oct-2-enoyl-ACPNAD+ oxidoreductase (A-specific) (EAR6M8x), EC 1.3.1.9
   6-methyl-trans-oct-2-enoyl-ACP + proton + Nicotinamide adenine dinucleotide - reduced -> 6-methyl-octanoyl-ACP + Nicotinamide adenine dinucleotide  (cytosol)
   Genes: WAY_RS16415
   MetaNetX MNXR27708

69. 6-methyl-octanoyl-ACPmalonyl-[acyl-carrier-protein] C-acyltransferase (decarboxylating) (3OAS6M8), EC 2.3.1.41
   6-methyl-octanoyl-ACP + proton + Malonyl-[acyl-carrier protein] -> 8-methyl-3-oxo-decanoyl-ACP + acyl carrier protein + Carbon dioxide  (cytosol)
   Genes: WAY_RS17750 and WAY_RS17730
   MetaNetX MNXR47556

70. 8-methyl-3-oxo-decanoyl-ACPNADP+ oxidoreductase (3OAR8M10), EC 1.1.1.100
   8-methyl-3-oxo-decanoyl-ACP + proton + Nicotinamide adenine dinucleotide phosphate - reduced <-> 8-methyl-3-hydroxy-decanoyl-ACP + Nicotinamide adenine dinucleotide phosphate  (cytosol)
   Genes: WAY_RS17740 or WAY_RS02090
   MetaNetX MNXR27642

71. 8-methyl-3-hydroxy-decanoyl-ACP hydro-lyase (3HAD8M10), EC 4.2.1.59
   8-methyl-3-hydroxy-decanoyl-ACP -> 8-methyl-trans-dec-2-enoyl-ACP + Water  (cytosol)
   MetaNetX MNXR27643

72. 8-methyl-trans-dec-2-enoyl-ACPNAD+ oxidoreductase (A-specific) (EAR8M10x), EC 1.3.1.9
   8-methyl-trans-dec-2-enoyl-ACP + proton + Nicotinamide adenine dinucleotide - reduced -> 8-methyl-decanoyl-ACP + Nicotinamide adenine dinucleotide  (cytosol)
   Genes: WAY_RS16415
   MetaNetX MNXR27709

73. 8-methyl-decanoyl-ACPmalonyl-[acyl-carrier-protein] C-acyltransferase (decarboxylating) (3OAS8M10), EC 2.3.1.41
   8-methyl-decanoyl-ACP + proton + Malonyl-[acyl-carrier protein] -> 10-methyl-3-oxo-dodecanoyl-ACP + acyl carrier protein + Carbon dioxide  (cytosol)
   Genes: WAY_RS17750 and WAY_RS17730
   MetaNetX MNXR47557

74. 10-methyl-3-oxo-dodecanoyl-ACPNADP+ oxidoreductase (3OAR10M12), EC 1.1.1.100
   10-methyl-3-oxo-dodecanoyl-ACP + proton + Nicotinamide adenine dinucleotide phosphate - reduced <-> 10-methyl-3-hydroxy-dodecanoyl-ACP + Nicotinamide adenine dinucleotide phosphate  (cytosol)
   Genes: WAY_RS02090 or WAY_RS17740
   MetaNetX MNXR27646

75. 10-methyl-3-hydroxy-dodecanoyl-ACP hydro-lyase (3HAD10M12), EC 4.2.1.59
   10-methyl-3-hydroxy-dodecanoyl-ACP -> 10-methyl-trans-dodec-2-enoyl-ACP + Water  (cytosol)
   MetaNetX MNXR27647

76. 10-methyl-trans-dodec-2-enoyl-ACPNAD+ oxidoreductase (A-specific) (EAR10M12x), EC 1.3.1.9
   10-methyl-trans-dodec-2-enoyl-ACP + proton + Nicotinamide adenine dinucleotide - reduced -> 10-methyl-dodecanoyl-ACP + Nicotinamide adenine dinucleotide  (cytosol)
   Genes: WAY_RS16415
   MetaNetX MNXR27710

77. 4-methyl-pentanoyl-ACPmalonyl-[acyl-carrier-protein] C-acyltransferase (decarboxylating) (3OAS4M5), EC 2.3.1.41
   4-methyl-pentanoyl-ACP + proton + Malonyl-[acyl-carrier protein] -> 6-methyl-3-oxo-heptanoyl-ACP + acyl carrier protein + Carbon dioxide  (cytosol)
   Genes: WAY_RS17750 and WAY_RS17730
   MetaNetX MNXR47569

78. 6-methyl-3-oxo-heptanoyl-ACPNADP+ oxidoreductase (3OAR6M7), EC 1.1.1.100
   6-methyl-3-oxo-heptanoyl-ACP + proton + Nicotinamide adenine dinucleotide phosphate - reduced <-> 6-methyl-3-hydroxy-heptanoyl-ACP + Nicotinamide adenine dinucleotide phosphate  (cytosol)
   Genes: WAY_RS17740 or WAY_RS02090
   MetaNetX MNXR27688

79. 3-oxoacyl-[acyl-carrier-protein] synthase (n-C6:0) (3OAS60), EC 2.3.1.41
   Butyryl-ACP (n-C4:0ACP) + proton + Malonyl-[acyl-carrier protein] -> 3-Oxohexanoyl-[acyl-carrier protein] + acyl carrier protein + Carbon dioxide  (cytosol)
   Genes: (WAY_RS17750 and WAY_RS17730) or WAY_RS11715
   MetaNetX MNXR81385

80. 3-oxoacyl-[acyl-carrier-protein] reductase (n-C6:0) (3OAR60), EC 1.1.1.100
   3-Oxohexanoyl-[acyl-carrier protein] + proton + Nicotinamide adenine dinucleotide phosphate - reduced <-> (R)-3-Hydroxyhexanoyl-[acyl-carrier protein] + Nicotinamide adenine dinucleotide phosphate  (cytosol)
   Genes: WAY_RS17740 or WAY_RS02090
   MetaNetX MNXR68190

81. 3-hydroxyacyl-[acyl-carrier-protein] dehydratase (n-C6:0) (3HAD60), EC 4.2.1.59
   (R)-3-Hydroxyhexanoyl-[acyl-carrier protein] -> Water + trans-Hex-2-enoyl-[acyl-carrier protein]  (cytosol)
   MetaNetX MNXR68177

82. enoyl-[acyl-carrier-protein] reductase (NADH) (n-C6:0) (EAR60x), EC 1.3.1.9
   proton + Nicotinamide adenine dinucleotide - reduced + trans-Hex-2-enoyl-[acyl-carrier protein] -> Hexanoyl-ACP (n-C6:0ACP) + Nicotinamide adenine dinucleotide  (cytosol)
   Genes: WAY_RS16415
   MetaNetX MNXR68780

83. 3-oxoacyl-[acyl-carrier-protein] synthase (n-C8:0) (3OAS80), EC 2.3.1.41
   proton + Hexanoyl-ACP (n-C6:0ACP) + Malonyl-[acyl-carrier protein] -> 3-Oxooctanoyl-[acyl-carrier protein] + acyl carrier protein + Carbon dioxide  (cytosol)
   Genes: (WAY_RS17730 and WAY_RS17750) or WAY_RS11715
   MetaNetX MNXR81386

84. 3-oxoacyl-[acyl-carrier-protein] reductase (n-C8:0) (3OAR80), EC 1.1.1.100
   3-Oxooctanoyl-[acyl-carrier protein] + proton + Nicotinamide adenine dinucleotide phosphate - reduced <-> (R)-3-Hydroxyoctanoyl-[acyl-carrier protein] + Nicotinamide adenine dinucleotide phosphate  (cytosol)
   Genes: WAY_RS02090 or WAY_RS17740
   MetaNetX MNXR68191

85. 3-hydroxyacyl-[acyl-carrier-protein] dehydratase (n-C8:0) (3HAD80), EC 4.2.1.59
   (R)-3-Hydroxyoctanoyl-[acyl-carrier protein] -> Water + trans-Oct-2-enoyl-[acyl-carrier protein]  (cytosol)
   MetaNetX MNXR68178

86. enoyl-[acyl-carrier-protein] reductase (NADH) (n-C8:0) (EAR80x), EC 1.3.1.9
   proton + Nicotinamide adenine dinucleotide - reduced + trans-Oct-2-enoyl-[acyl-carrier protein] -> Nicotinamide adenine dinucleotide + Octanoyl-ACP (n-C8:0ACP)  (cytosol)
   Genes: WAY_RS16415
   MetaNetX MNXR68782

87. 6-methyl-heptanoyl-ACPmalonyl-[acyl-carrier-protein] C-acyltransferase (decarboxylating) (3OAS6M7), EC 2.3.1.41
   6-methyl-heptanoyl-ACP + proton + Malonyl-[acyl-carrier protein] -> 8-methyl-3-oxo-nonanoyl-ACP + acyl carrier protein + Carbon dioxide  (cytosol)
   Genes: WAY_RS17730 and WAY_RS17750
   MetaNetX MNXR47570

88. 8-methyl-3-oxo-nonanoyl-ACPNADP+ oxidoreductase (3OAR8M9), EC 1.1.1.100
   8-methyl-3-oxo-nonanoyl-ACP + proton + Nicotinamide adenine dinucleotide phosphate - reduced <-> 8-methyl-3-hydroxy-nonanoyl-ACP + Nicotinamide adenine dinucleotide phosphate  (cytosol)
   Genes: WAY_RS17740 or WAY_RS02090
   MetaNetX MNXR27692

89. 8-methyl-nonanoyl-ACPmalonyl-[acyl-carrier-protein] C-acyltransferase (decarboxylating) (3OAS8M9), EC 2.3.1.41
   8-methyl-nonanoyl-ACP + proton + Malonyl-[acyl-carrier protein] -> 10-methyl-3-oxo-undecanoyl-ACP + acyl carrier protein + Carbon dioxide  (cytosol)
   Genes: WAY_RS17730 and WAY_RS17750
   MetaNetX MNXR47571

90. 10-methyl-3-oxo-undecanoyl-ACPNADP+ oxidoreductase (3OAR10M11), EC 1.1.1.100
   10-methyl-3-oxo-undecanoyl-ACP + proton + Nicotinamide adenine dinucleotide phosphate - reduced <-> 10-methyl-3-hydroxy-undecanoyl-ACP + Nicotinamide adenine dinucleotide phosphate  (cytosol)
   Genes: WAY_RS02090 or WAY_RS17740
   MetaNetX MNXR27696

91. beta-ketoacyl-ACP synthase (KAS14), EC 2.3.1.41
   Acetyl-ACP + proton + Malonyl-[acyl-carrier protein] -> acyl carrier protein + Acetoacetyl-ACP + Carbon dioxide  (cytosol)
   Genes: (WAY_RS17730 and WAY_RS17750) or WAY_RS11715
   MetaNetX MNXR83172

92. 3-oxoacyl-[acyl-carrier-protein] reductase (n-C4:0) (3OAR40), EC 1.1.1.100
   Acetoacetyl-ACP + proton + Nicotinamide adenine dinucleotide phosphate - reduced <-> (3R)-3-Hydroxyacyl-[acyl-carrier protein] + Nicotinamide adenine dinucleotide phosphate  (cytosol)
   Genes: WAY_RS17740 or WAY_RS02090
   MetaNetX MNXR74285

93. 3-hydroxyacyl-[acyl-carrier-protein] dehydratase (n-C4:0) (3HAD40), EC 4.2.1.59
   (3R)-3-Hydroxyacyl-[acyl-carrier protein] -> But-2-enoyl-[acyl-carrier protein] + Water  (cytosol)
   MetaNetX MNXR71008

94. enoyl-[acyl-carrier-protein] reductase (NADH) (n-C4:0) (EAR40x), EC 1.3.1.9
   But-2-enoyl-[acyl-carrier protein] + proton + Nicotinamide adenine dinucleotide - reduced -> Butyryl-ACP (n-C4:0ACP) + Nicotinamide adenine dinucleotide  (cytosol)
   Genes: WAY_RS16415

95. 12-methyl-trans-tridec-2-enoyl-ACPNAD+ oxidoreductase (A-specific) (EAR12M13x), EC 1.3.1.9
   12-methyl-trans-tridec-2-enoyl-ACP + proton + Nicotinamide adenine dinucleotide - reduced -> 12-methyl-tridecanoyl-ACP + Nicotinamide adenine dinucleotide  (cytosol)
   Genes: WAY_RS16415
   MetaNetX MNXR27723

96. 14-methyl-trans-pentadec-2-enoyl-ACPNAD+ oxidoreductase (A-specific) (EAR14M15x), EC 1.3.1.9
   14-methyl-trans-pentadec-2-enoyl-ACP + proton + Nicotinamide adenine dinucleotide - reduced -> 14-methyl-pentadecanoyl-ACP + Nicotinamide adenine dinucleotide  (cytosol)
   Genes: WAY_RS16415
   MetaNetX MNXR27724

97. 4-methyl-trans-pent-2-enoyl-ACPNAD+ oxidoreductase (A-specific) (EAR4M5x), EC 1.3.1.9
   4-methyl-trans-pent-2-enoyl-ACP + proton + Nicotinamide adenine dinucleotide - reduced -> 4-methyl-pentanoyl-ACP + Nicotinamide adenine dinucleotide  (cytosol)
   Genes: WAY_RS16415
   MetaNetX MNXR27719

98. 6-methyl-trans-hept-2-enoyl-ACPNAD+ oxidoreductase (A-specific) (EAR6M7x), EC 1.3.1.9
   6-methyl-trans-hept-2-enoyl-ACP + proton + Nicotinamide adenine dinucleotide - reduced -> 6-methyl-heptanoyl-ACP + Nicotinamide adenine dinucleotide  (cytosol)
   Genes: WAY_RS16415
   MetaNetX MNXR27720

99. 8-methyl-trans-non-2-enoyl-ACPNAD+ oxidoreductase (A-specific) (EAR8M9x), EC 1.3.1.9
   8-methyl-trans-non-2-enoyl-ACP + proton + Nicotinamide adenine dinucleotide - reduced -> 8-methyl-nonanoyl-ACP + Nicotinamide adenine dinucleotide  (cytosol)
   Genes: WAY_RS16415
   MetaNetX MNXR27721

100. 3-hydroxyacyl-CoA dehydratase (3-hydroxyisobutyryl-CoA) (ECOAH12), EC 4.2.1.17
   2-Methylprop-2-enoyl-CoA + Water -> (S)-3-Hydroxyisobutyryl-CoA  (cytosol)
   Genes: WAY_RS11625 or WAY_RS03910
   MetaNetX MNXR32870

101. 3-hydroxyacyl-CoA ((R)-3-hydroxybutanoyl-CoA) (ECOAH1R), EC 4.2.1.55
   (R)-3-hydroxybutanoyl-CoA(4-) <-> crotonoyl-CoA(4-) + Water  (cytosol)
   Genes: WAY_RS02100
   MetaNetX MNXR154

102. 3-hydroxyacyl-CoA dehydratase (3-hydroxybutanoyl-CoA) (ECOAH1), EC 4.2.1.17
   (S)-3-hydroxybutanoyl-CoA(4-) <-> crotonoyl-CoA(4-) + Water  (cytosol)
   Genes: WAY_RS03910 or WAY_RS11625
   MetaNetX MNXR1863

103. 2-Methylprop-2-enoyl-CoA (2-Methylbut-2-enoyl-CoA) (ECOAH9), EC 4.2.1.17
   2-methylcrotonoyl-CoA(4-) + Water <-> (2S,3S)-3-hydroxy-2-methylbutanoyl-CoA(4-)  (cytosol)
   Genes: WAY_RS03910 or WAY_RS11625
   MetaNetX MNXR1873

104. 3-hydroxyacyl-CoA dehydrogenase (2-Methylacetoacetyl-CoA) (HACD9), EC 1.1.1.35
   (2S,3S)-3-hydroxy-2-methylbutanoyl-CoA(4-) + Nicotinamide adenine dinucleotide <-> 2-methylacetoacetyl-CoA(4-) + proton + Nicotinamide adenine dinucleotide - reduced  (cytosol)
   Genes: (unknown gene and (WAY_RS03910 or WAY_RS11625)) or (WAY_RS11625 or WAY_RS03910)
   MetaNetX MNXR2909

105. Fatty-Acid- Coenzyme A Ligase (Tetradecanoate) (FACOAL140i), EC 6.2.1.3
   ATP + Coenzyme A + tetradecanoate (n-C14:0) -> AMP + Diphosphate + Tetradecanoyl-CoA (n-C14:0CoA)  (cytosol)
   Genes: WAY_RS14160 or WP_032155551.1

106. C160 Fatty Acid Activation (FACOAL160i), EC 6.2.1.3
   ATP + Coenzyme A + Hexadecanoate (n-C16:0) -> AMP + Palmitoyl-CoA (n-C16:0CoA) + Diphosphate  (cytosol)
   Genes: WAY_RS14160 or WP_032155551.1

107. Fatty-Acid- Coenzyme A Ligase (Hexadecenoate) (FACOAL161)
   ATP + Coenzyme A + Hexadecenoate (n-C16:1) <-> AMP + Hexadecenoyl-CoA (n-C16:1CoA) + Diphosphate  (cytosol)
   Genes: WAY_RS14160 or WP_032155551.1
   MetaNetX MNXR99156

108. C180 Fatty Acid Activation (FACOAL180i), EC 6.2.1.3
   ATP + Coenzyme A + octadecanoate (n-C18:0) -> AMP + Diphosphate + Stearoyl-CoA (n-C18:0CoA)  (cytosol)
   Genes: WAY_RS14160 or WP_032155551.1

109. C181 Fatty Acid Activation (FACOAL181i), EC 6.2.1.3
   ATP + Coenzyme A + octadecenoate (n-C18:1) -> AMP + Octadecenoyl-CoA (n-C18:1CoA) + Diphosphate  (cytosol)
   Genes: WP_032155551.1 or WAY_RS14160

110. fatty-acid--CoA ligase (ANTEISO15) (FACOALAI15), EC 6.2.1.3
   ATP + Coenzyme A + Fatty acid (Anteiso-C15:0) <-> fa4coa,Anteiso-C15:0 CoA Anteisopentadecanoyl-CoA + AMP + Diphosphate  (cytosol)
   Genes: WAY_RS14160 or WP_032155551.1
   MetaNetX MNXR27602

111. fatty-acid--CoA ligase (ANTEISO17) (FACOALAI17), EC 6.2.1.3
   ATP + Coenzyme A + Fatty acid (Anteiso-C17:0) <-> fa12coa,Anteiso-C17:0 CoA Anteisoheptadecanoyl-CoA + AMP + Diphosphate  (cytosol)
   Genes: WP_032155551.1 or WAY_RS14160
   MetaNetX MNXR27605

112. fatty-acid--CoA ligase (ISO14) (FACOALI14), EC 6.2.1.3
   ATP + Coenzyme A + Fatty acid (Iso-C14:0) <-> AMP + fa1coa,Iso-C14:0 CoA Isotetradecanoyl-CoA + Diphosphate  (cytosol)
   Genes: WP_032155551.1 or WAY_RS14160
   MetaNetX MNXR27601

113. fatty-acid--CoA ligase (ISO15) (FACOALI15), EC 6.2.1.3
   ATP + Coenzyme A + Fatty acid (Iso-C15:0) <-> AMP + fa3coa,Iso-C15:0 CoA Isopentadecanoyl-CoA + Diphosphate  (cytosol)
   Genes: WP_032155551.1 or WAY_RS14160
   MetaNetX MNXR27603

114. fatty-acid--CoA ligase (ISO16) (FACOALI16), EC 6.2.1.3
   ATP + Coenzyme A + Fatty acid (iso-C16:0) <-> AMP + fa6coa,Iso-C16:0 CoA Isohexadecanoyl-CoA + Diphosphate  (cytosol)
   Genes: WP_032155551.1 or WAY_RS14160
   MetaNetX MNXR27604

115. fatty-acid--CoA ligase (ISO17) (FACOALI17), EC 6.2.1.3
   ATP + Coenzyme A + Fatty acid (Iso-C17:0) <-> AMP + fa11coa, Iso-C17:0 CoA Isoheptadecanoyl-CoA + Diphosphate  (cytosol)
   Genes: WAY_RS14160 or WP_032155551.1
   MetaNetX MNXR27606

116. 3-hydroxyacyl-CoA dehydrogenase (acetoacetyl-CoA) (HACD1), EC 1.1.1.35
   Acetoacetyl-CoA + proton + Nicotinamide adenine dinucleotide - reduced <-> (S)-3-hydroxybutanoyl-CoA(4-) + Nicotinamide adenine dinucleotide  (cytosol)
   Genes: ((WAY_RS11625 or WAY_RS03910) and unknown gene) or (WAY_RS03910 or WAY_RS11625)
   MetaNetX MNXR2899

117. 3-hydroxyacyl-CoA dehydrogenase (3-oxohexanoyl-CoA) (HACD2), EC 1.1.1.35
   3-Oxohexanoyl-CoA + proton + Nicotinamide adenine dinucleotide - reduced <-> (S)-3-Hydroxyhexanoyl-CoA + Nicotinamide adenine dinucleotide  (cytosol)
   Genes: (unknown gene and (WAY_RS03910 or WAY_RS11625)) or (WAY_RS03910 or WAY_RS11625)
   MetaNetX MNXR2901

118. 3-hydroxyacyl-CoA dehydrogenase (3-oxooctanoyl-CoA) (HACD3), EC 1.1.1.35
   3-Oxooctanoyl-CoA + proton + Nicotinamide adenine dinucleotide - reduced <-> (S)-3-Hydroxyoctanoyl-CoA + Nicotinamide adenine dinucleotide  (cytosol)
   Genes: (unknown gene and (WAY_RS03910 or WAY_RS11625)) or (WAY_RS03910 or WAY_RS11625)
   MetaNetX MNXR2902

119. 3-hydroxyacyl-CoA dehydratase (3-hydroxyoctanoyl-CoA) (ECOAH3), EC 4.2.1.17
   (S)-3-Hydroxyoctanoyl-CoA <-> Water + trans-Oct-2-enoyl-CoA  (cytosol)
   Genes: WAY_RS03910 or WAY_RS11625
   MetaNetX MNXR1867

120. 3-hydroxyacyl-CoA dehydrogenase (3-oxodecanoyl-CoA) (HACD4), EC 1.1.1.35
   3-Oxodecanoyl-CoA + proton + Nicotinamide adenine dinucleotide - reduced <-> (S)-3-Hydroxydecanoyl-CoA + Nicotinamide adenine dinucleotide  (cytosol)
   Genes: ((WAY_RS11625 or WAY_RS03910) and unknown gene) or (WAY_RS11625 or WAY_RS03910)
   MetaNetX MNXR2903

121. 3-hydroxyacyl-CoA dehydratase (3-hydroxydecanoyl-CoA) (ECOAH4), EC 4.2.1.17
   (S)-3-Hydroxydecanoyl-CoA <-> trans-Dec-2-enoyl-CoA + Water  (cytosol)
   Genes: WAY_RS11625 or WAY_RS03910
   MetaNetX MNXR1868

122. 3-hydroxyacyl-CoA dehydrogenase (3-oxododecanoyl-CoA) (HACD5), EC 1.1.1.35
   3-Oxododecanoyl-CoA + proton + Nicotinamide adenine dinucleotide - reduced <-> (S)-3-Hydroxydodecanoyl-CoA + Nicotinamide adenine dinucleotide  (cytosol)
   Genes: (unknown gene and (WAY_RS03910 or WAY_RS11625)) or (WAY_RS11625 or WAY_RS03910)
   MetaNetX MNXR2904

123. 3-hydroxyacyl-CoA dehydratase (3-hydroxydodecanoyl-CoA) (ECOAH5), EC 4.2.1.17
   (S)-3-Hydroxydodecanoyl-CoA <-> trans-Dodec-2-enoyl-CoA + Water  (cytosol)
   Genes: WAY_RS11625 or WAY_RS03910
   MetaNetX MNXR1869

124. 3-hydroxyacyl-CoA dehydrogenase (3-oxotetradecanoyl-CoA) (HACD6), EC 1.1.1.35
   3-Oxotetradecanoyl-CoA + proton + Nicotinamide adenine dinucleotide - reduced <-> (S)-3-Hydroxytetradecanoyl-CoA + Nicotinamide adenine dinucleotide  (cytosol)
   Genes: ((WAY_RS03910 or WAY_RS11625) and unknown gene) or (WAY_RS03910 or WAY_RS11625)
   MetaNetX MNXR2905

125. 3-hydroxyacyl-CoA dehydratase (3-hydroxytetradecanoyl-CoA) (ECOAH6), EC 4.2.1.17
   (S)-3-Hydroxytetradecanoyl-CoA <-> Water + trans-Tetradec-2-enoyl-CoA  (cytosol)
   Genes: WAY_RS11625 or WAY_RS03910
   MetaNetX MNXR1870

126. 3-hydroxyacyl-CoA dehydrogenase (3-oxohexadecanoyl-CoA) (HACD7), EC 1.1.1.35
   3-oxopalmitoyl-CoA(4-) + proton + Nicotinamide adenine dinucleotide - reduced <-> (S)-3-Hydroxyhexadecanoyl-CoA + Nicotinamide adenine dinucleotide  (cytosol)
   Genes: ((WAY_RS11625 or WAY_RS03910) and unknown gene) or (WAY_RS11625 or WAY_RS03910)
   MetaNetX MNXR2906

127. 3-hydroxyacyl-CoA dehydratase (3-hydroxyhexadecanoyl-CoA) (ECOAH7), EC 4.2.1.17
   (S)-3-Hydroxyhexadecanoyl-CoA <-> Water + trans-Hexadec-2-enoyl-CoA  (cytosol)
   Genes: WAY_RS11625 or WAY_RS03910
   MetaNetX MNXR1871

128. 3-hydroxyadipyl-CoA dehydrogenase (NADH) (HADPCOADH3), EC 1.1.1.35
   (3S)-3-Hydroxyadipyl-CoA + Nicotinamide adenine dinucleotide -> proton + Nicotinamide adenine dinucleotide - reduced + 3-Oxoadipyl-CoA  (cytosol)
   Genes: (unknown gene and (WAY_RS11625 or WAY_RS03910)) or (WAY_RS11625 or WAY_RS03910)
   MetaNetX MNXR60328

129. Palmitoyl Coenzyme A Hydrolase (RE0578C)
   docosanoylcoa + Water <-> Coenzyme A + Behenic acid + proton  (cytosol)
   Genes: WAY_RS12475 or WAY_RS21610
   MetaNetX MNXR103463

130. Palmitoyl Coenzyme A Hydrolase (RE0579C), EC 3.1.2.2
   Water + tetracosanoyl-CoA (n-C24:0CoA) <-> Coenzyme A + proton + lignocerate  (cytosol)
   Genes: WAY_RS21610 or WAY_RS12475

131. RE3237 (RE3237C)
   Water + nervonyl coenzyme A <-> Coenzyme A + proton + nervonate  (cytosol)
   Genes: WAY_RS12475 or WAY_RS21610
   MetaNetX MNXR103843

132. RE3238 (RE3238C)
   11-cis-eicosenoyl-CoA + Water <-> Eicosenoic acid + Coenzyme A + proton  (cytosol)
   Genes: WAY_RS12475 or WAY_RS21610
   MetaNetX MNXR103844

133. RE3239 (RE3239C)
   cis-13-docosenoyl-CoA + Water <-> Coenzyme A + docosenoic acid (C22:1) + proton  (cytosol)
   Genes: WAY_RS12475 or WAY_RS21610
   MetaNetX MNXR103845